One subsystem of AGORA2 Escherichia coli 90 0039, a genome-scale metabolic model of Escherichia coli 90 0039, version 2.01: 6 reactions and 8 genes.

- L-Carnitinyl-CoA <-> crotonobetainyl-CoA + H2O in the cytosol. Carnityl-CoA dehydratse (EC 4.2.1.149), encoded by WP_001310172.1 or BC82_RS00930.
- 2,3-Dihydroxybenzoate + ATP + H+ -> (2,3-Dihydroxybenzoyl)adenylate + Diphosphate in the cytosol. 2,3-dihydroxybenzoate adenylate synthase (EC 2.7.7.58), encoded by BC82_RS22185.
- L-Arginyl-Protein + H2O + H+ <-> Ammonium + Protein L-citrulline in the cytosol. Protein arginine iminohydrolase, encoded by BC82_RS22535.
- NADP+ + Protein dithiol <-> H+ + NADPH + Protein disulfide in the cytosol. NADPH protein-disulfide oxidoreductase, encoded by BC82_RS02275.
- ATP + Dephospho-CoA + H+ <-> Adenine + 2-(5-triphosphoribosyl)-3-dephospho-CoA in the cytosol. triphosphoribosyl-dephospho-CoA synthase, encoded by BC82_RS10570 or WP_001295473.1.
- H2O + Peptide-L-methionine + Oxidized thioredoxin <-> Peptide-L-methionine (R)-S-oxide + Reduced thioredoxin in the cytosol. Peptide-methionine thioredoxin-disulfide S-oxidoreductase, encoded by BC82_RS14785.

Genes: WP_001310172.1, BC82_RS00930, BC82_RS22185, BC82_RS22535, BC82_RS02275, BC82_RS10570, WP_001295473.1, BC82_RS14785

Subsystem: Others